# Cardiolipin Biosynthesis CL(a-15:0/17:0/a-17:0/a-25:0) (SMP0665040)

Organism: Rattus norvegicus
Category: Metabolite Pathway / Metabolic
Propagated by homology from SMP0224528

## Summary
Cardiolipin (CL) is an important component of the inner mitochondrial membrane where it constitutes about 20% of the total lipid composition. It is essential for the optimal function of numerous enzymes that are involved in mitochondrial energy metabolism (Wikipedia). Cardiolipin biosynthesis occurs mainly in the mitochondria, but there also exists an alternative synthesis route for CDP-diacylglycerol that takes place in the endoplasmic reticulum. This second route may supplement this pathway. All membrane-localized enzymes are coloured dark green in the image. First, dihydroxyacetone phosphate (or glycerone phosphate) from glycolysis is used by the cytosolic enzyme glycerol-3-phosphate dehydrogenase [NAD(+)] to synthesize sn-glycerol 3-phosphate. Second, the mitochondrial outer membrane enzyme glycerol-3-phosphate acyltransferase esterifies an acyl-group to the sn-1 position of sn-glycerol 3-phosphate to form 1-acyl-sn-glycerol 3-phosphate (lysophosphatidic acid or LPA). Third, the enzyme 1-acyl-sn-glycerol-3-phosphate acyltransferase converts LPA into phosphatidic acid (PA or 1,2-diacyl-sn-glycerol 3-phosphate) by esterifying an acyl-group to the sn-2 position of the glycerol backbone. PA is then transferred to the inner mitochondrial membrane to continue cardiolipin synthesis. Fourth, magnesium-dependent phosphatidate cytidylyltransferase catalyzes the conversion of PA into CDP-diacylglycerol. Fifth, CDP-diacylglycerol--glycerol-3-phosphate 3-phosphatidyltransferase synthesizes phosphatidylglycerophosphate (PGP). Sixth, phosphatidylglycerophosphatase and protein-tyrosine phosphatase dephosphorylates PGP to form phosphatidylglycerol (PG). Last, cardiolipin synthase catalyzes the synthesis of cardiolipin by transferring a phosphatidyl group from a second CDP-diacylglycerol to PG. It requires a divalent metal cation cofactor.

## References
PMID 15057822, PMID 22673903, PMID 15489334, PMID 15632090